Cardiolipin Biosynthesis CL(22:5(4Z,7Z,10Z,13Z,16Z)/22:5(7Z,10Z,13Z,16Z,19Z)/20:5(5Z,8Z,11Z,14Z,17Z)/20:5(5Z,8Z,11Z,14Z,17Z)) (SMP0342148)

Organism: Mus musculus
Category: Metabolite Pathway / Metabolic

Summary
Cardiolipin (CL) is an important component of the inner mitochondrial membrane where it constitutes about 20% of the total lipid composition. It is essential for the optimal function of numerous enzymes that are involved in mitochondrial energy metabolism (Wikipedia). Cardiolipin biosynthesis occurs mainly in the mitochondria, but there also exists an alternative synthesis route for CDP-diacylglycerol that takes place in the endoplasmic reticulum. This second route may supplement this pathway. All membrane-localized enzymes are coloured dark green in the image. First, dihydroxyacetone phosphate (or glycerone phosphate) from glycolysis is used by the cytosolic enzyme glycerol-3-phosphate dehydrogenase [NAD(+)] to synthesize sn-glycerol 3-phosphate. Second, the mitochondrial outer membrane enzyme glycerol-3-phosphate acyltransferase esterifies an acyl-group to the sn-1 position of sn-glycerol 3-phosphate to form 1-acyl-sn-glycerol 3-phosphate (lysophosphatidic acid or LPA). Third, the enzyme 1-acyl-sn-glycerol-3-phosphate acyltransferase converts LPA into phosphatidic acid (PA or 1,2-diacyl-sn-glycerol 3-phosphate) by esterifying an acyl-group to the sn-2 position of the glycerol backbone. PA is then transferred to the inner mitochondrial membrane to continue cardiolipin synthesis. Fourth, magnesium-dependent phosphatidate cytidylyltransferase catalyzes the conversion of PA into CDP-diacylglycerol. Fifth, CDP-diacylglycerol--glycerol-3-phosphate 3-phosphatidyltransferase synthesizes phosphatidylglycerophosphate (PGP). Sixth, phosphatidylglycerophosphatase and protein-tyrosine phosphatase dephosphorylates PGP to form phosphatidylglycerol (PG). Last, cardiolipin synthase catalyzes the synthesis of cardiolipin by transferring a phosphatidyl group from a second CDP-diacylglycerol to PG. It requires a divalent metal cation cofactor.

References
PMID 3027100, PMID 3755721, PMID 3015943, PMID 1721057, PMID 16682971, PMID 16141072